# Nicotinate and nicotinamide metabolism - Devosia sp. SD17-2
KEGG pathway devs00760
Organism: Devosia sp. SD17-2 (Prokaryotes > Bacteria > Alphaproteobacteria > Devosia)
Projected from a reference pathway through KEGG orthologs, so not all of it need apply to this organism.
Only part of this genome's gene assignments is listed here.
Class: Metabolism > Metabolism of cofactors and vitamins

[Reactions]
  Nicotinate D-ribonucleotide <=> Nicotinate. Nicotinate D-ribonucleotide + Diphosphate + ADP + Orthophosphate <=> Nicotinate + 5-Phospho-alpha-D-ribose 1-diphosphate + ATP + H2O + H+ (R01724, EC 6.3.4.21). Catalysed by nicotinate phosphoribosyltransferase: pncB (NYQ88_00480).
  Deamino-NAD+ => Nicotinate D-ribonucleotide. Deamino-NAD+ + H2O <=> AMP + Nicotinate D-ribonucleotide (R03004, EC 3.6.1.9). Catalysed by nucleoside triphosphate diphosphatase: mazG (NYQ88_11565).
  NAD+ => Nicotinamide D-ribonucleotide. NAD+ + H2O <=> AMP + Nicotinamide D-ribonucleotide (R00103, EC 3.6.1.9). Catalysed by nucleoside triphosphate diphosphatase: mazG.
